One subsystem of 384638.0 (lanl/friendlyNets), a genome-scale metabolic model of [Bacteroides] pectinophilus: 11 reactions and 14 genes.
The model file names no subsystems; reactions are grouped by the subsystem or pathway that their identifiers have in BiGG, VMH, KEGG or MetaCyc, so a group may be only a fragment of its pathway.

1. ATP:2-dehydro-3-deoxy-D-gluconate 6-phosphotransferase, EC 2.7.1.178, 2.7.1.45
   ATP + 2-keto-3-deoxygluconate => ADP + H+ + 2-Keto-3-deoxy-6-phosphogluconate  (cytosol)
   Genes: UWN97038.1 or UWN96285.1 or UWN95624.1

2. 2-dehydro-3-deoxy-D-gluconate-6-phosphate D-glyceraldehyde-3-phosphate-lyase, EC 4.1.2.-, 4.1.2.14
   2-Keto-3-deoxy-6-phosphogluconate <=> Pyruvate + Glyceraldehyde3-phosphate  (cytosol)
   Genes: UWN97039.1 or UWN94517.1

3. sedoheptulose-7-phosphate:D-glyceraldehyde-3-phosphate glyceronetransferase, EC 2.2.1.2
   Glyceraldehyde3-phosphate + Sedoheptulose7-phosphate <=> D-fructose-6-phosphate + D-Erythrose4-phosphate  (cytosol)
   Genes: UWN96376.1

4. Sedoheptulose-7-phosphate:D-glyceraldehyde-3-phosphate glycolaldehyde transferase, EC 2.2.1.1
   Glyceraldehyde3-phosphate + Sedoheptulose7-phosphate <=> ribose-5-phosphate + D-Xylulose5-phosphate  (cytosol)
   Genes: UWN95570.1

5. D-ribose-5-phosphate aldose-ketose-isomerase, EC 5.3.1.6
   ribose-5-phosphate <=> D-Ribulose5-phosphate  (cytosol)
   Genes: UWN95469.1

6. D-Ribulose-5-phosphate 3-epimerase, EC 5.1.3.1
   D-Ribulose5-phosphate <=> D-Xylulose5-phosphate  (cytosol)
   Genes: UWN96981.1 or UWN94725.1

7. ATP:D-ribose-5-phosphate diphosphotransferase, EC 2.7.6.1
   ATP + ribose-5-phosphate <=> AMP + H+ + PRPP  (cytosol)
   Genes: UWN95892.1

8. D-Ribose 1,5-phosphomutase, EC 5.4.2.2, 5.4.2.7
   Ribose 1-phosphate <=> ribose-5-phosphate  (cytosol)
   Genes: UWN95096.1

9. 6-Phospho-D-glucono-1,5-lactone lactonohydrolase, EC 3.1.1.31
   6-phospho-D-glucono-1-5-lactone + H2O => 6-Phospho-D-gluconate + H+  (cytosol)
   Genes: UWN96983.1

10. 2-Deoxy-D-ribose 1-phosphate 1,5-phosphomutase, EC 5.4.2.7
   deoxyribose-1-phosphate <=> deoxyribose-5-phosphate  (cytosol)
   Genes: UWN95096.1

11. ATP:D-Gluconate 6-phosphotransferase, EC 2.7.1.12
   GLCN + ATP => ADP + H+ + 6-Phospho-D-gluconate  (cytosol)
   Genes: UWN95637.1

Subsystem: Pentose phosphate pathway